One subsystem of Unconfirmed_Organism:_Clostridioides_difficile_630_SEED_model (opencobra/COBRA.papers), a genome-scale metabolic model of Clostridioides difficile 630: 32 reactions and 8 genes.
The model file names no subsystems; reactions are grouped by the subsystem or pathway that their identifiers have in BiGG, VMH, KEGG or MetaCyc, so a group may be only a fragment of its pathway.

1. (3R)-3-Hydroxybutanoyl-[acyl-carrier-protein] hydro-lyase, EC 2.3.1.85, 2.3.1.86, 4.2.1.58
   (R)-3-Hydroxyoctanoyl-[acyl-carrier protein] <-> H2O + (2E)-Octenoyl-[acp]  (cytosol_0)
   Genes: WP_011861636.1

2. Octanoyl acyl carrier protein malonyl CoA C acyltransferasedecarboxylating oxoacyl and enoyl reducing, EC 1.3.1.9, 2.3.1.86
   NADH + H+ + (2E)-Octenoyl-[acp] -> NAD + Octanoyl-ACP  (cytosol_0)
   Genes: WP_011861636.1

3. Octanoyl acyl carrier protein malonyl acyl carrier protein C acyltransferase decarboxylating, EC 2.3.1.179, 2.3.1.180, 2.3.1.41
   Octanoyl-ACP + Malonyl-acyl-carrierprotein- -> CO2 + 3-oxodecanoyl-acp + ACP  (cytosol_0)
   Genes: (CDIF630_RS06735 and CDIF630_RS06710) or WP_011861636.1

4. (3R)-3-Hydroxydecanoyl-[acyl-carrier-protein]:NADP+ oxidoreductase, EC 1.1.1.100, 2.3.1.85, 2.3.1.86
   NADP + (R)-3-Hydroxydecanoyl-[acyl-carrier protein] <-> NADPH + H+ + 3-oxodecanoyl-acp  (cytosol_0)
   Genes: (CDIF630_RS00625 or CDIF630_RS14220 or CDIF630_RS06725) or WP_011861636.1

5. Acyl carrier protein acetyltransferase
   CoA + H+ + hexadecanoyl-acp <-> Palmitoyl-CoA + ACP  (cytosol_0)
   Genes: CDIF630_RS06720

6. Malonyl CoA acyl carrier protein S malonyltransferase, EC 2.3.1.39, 2.3.1.85, 2.3.1.86
   H+ + Malonyl-CoA + ACP <-> CoA + Malonyl-acyl-carrierprotein-  (cytosol_0)
   Genes: CDIF630_RS06720 or WP_011861636.1

7. butyryl acyl carrier protein malonyl acyl carrier protein C acyltransferase decarboxylating, EC 2.3.1.179, 2.3.1.180, 2.3.1.41
   Butyryl-ACP + Malonyl-acyl-carrierprotein- -> CO2 + 3-Oxohexanoyl-[acp] + ACP  (cytosol_0)
   Genes: (CDIF630_RS06735 and CDIF630_RS06710) or WP_011861636.1

8. (3R)-3-Hydroxyhexanoyl-[acyl-carrier-protein]:NADP+ oxidoreductase, EC 1.1.1.100, 2.3.1.85, 2.3.1.86
   NADP + D-3-Hydroxyhexanoyl-[acp] <-> NADPH + 3-Oxohexanoyl-[acp]  (cytosol_0)
   Genes: (CDIF630_RS00625 or CDIF630_RS06725 or CDIF630_RS14220) or WP_011861636.1

9. acetyl-CoA:[acyl-carrier-protein] S-acetyltransferase, EC 2.3.1.179, 2.3.1.180, 2.3.1.38
   Acetyl-CoA + ACP <-> CoA + Acetyl-ACP  (cytosol_0)
   Genes: (CDIF630_RS06710 and CDIF630_RS06735) or WP_011861636.1

10. Acyl acyl carrier protein malonyl acyl carrier protein C acyltransferase decarboxylating, EC 2.3.1.179, 2.3.1.180, 2.3.1.41
   Malonyl-acyl-carrierprotein- + Acetyl-ACP -> CO2 + Acetoacetyl-ACP + ACP  (cytosol_0)
   Genes: (CDIF630_RS06710 and CDIF630_RS06735) or WP_011861636.1

11. (3R)-3-Hydroxybutanoyl-[acyl-carrier protein]:NADP+ oxidoreductase, EC 1.1.1.100, 2.3.1.85, 2.3.1.86
   NADP + (R)-3-Hydroxybutanoyl-[acyl-carrier protein] <-> NADPH + Acetoacetyl-ACP  (cytosol_0)
   Genes: (CDIF630_RS00625 or CDIF630_RS06725 or CDIF630_RS14220) or WP_011861636.1

12. hexanoyl acyl carrier protein malonyl acyl carrier protein C acyltransferase decarboxylating, EC 2.3.1.179, 2.3.1.180, 2.3.1.41
   H+ + Hexanoyl-ACP + Malonyl-acyl-carrierprotein- -> CO2 + 3-oxooctanoyl-acp + ACP  (cytosol_0)
   Genes: (CDIF630_RS06710 and CDIF630_RS06735) or WP_011861636.1

13. (3R)-3-Hydroxyoctanoyl-[acyl-carrier-protein]:NADP+ oxidoreductase, EC 1.1.1.100, 2.3.1.85, 2.3.1.86
   NADP + (R)-3-Hydroxyoctanoyl-[acyl-carrier protein] <-> NADPH + H+ + 3-oxooctanoyl-acp  (cytosol_0)
   Genes: (CDIF630_RS14220 or CDIF630_RS06725 or CDIF630_RS00625) or WP_011861636.1

14. Decanoyl acyl carrier protein malonyl acyl carrier protein C acyltransferase decarboxylating, EC 2.3.1.179, 2.3.1.180, 2.3.1.41
   Decanoyl-ACP + Malonyl-acyl-carrierprotein- -> CO2 + 3-oxododecanoyl-acp + ACP  (cytosol_0)
   Genes: (CDIF630_RS06735 and CDIF630_RS06710) or WP_011861636.1

15. (3R)-3-Hydroxydodecanoyl-[acyl-carrier-protein]:NADP+ oxidoreductase, EC 1.1.1.100, 2.3.1.85, 2.3.1.86
   NADP + D-3-Hydroxydodecanoyl-[acp] <-> NADPH + 3-oxododecanoyl-acp  (cytosol_0)
   Genes: (CDIF630_RS00625 or CDIF630_RS06725 or CDIF630_RS14220) or WP_011861636.1

16. dodecanoyl acyl carrier protein malonyl acyl carrier protein C acyltransferase decarboxylating, EC 2.3.1.179, 2.3.1.180, 2.3.1.41
   Dodecanoyl-ACP + Malonyl-acyl-carrierprotein- -> CO2 + 3-oxotetradecanoyl-acp + ACP  (cytosol_0)
   Genes: (CDIF630_RS06735 and CDIF630_RS06710) or WP_011861636.1

17. 3R 3 Hydroxytetradecanoyl acyl carrier protein NADP plus oxidoreductase, EC 1.1.1.100, 2.3.1.85, 2.3.1.86
   NADP + HMA <-> NADPH + 3-oxotetradecanoyl-acp  (cytosol_0)
   Genes: (CDIF630_RS14220 or CDIF630_RS06725 or CDIF630_RS00625) or WP_011861636.1

18. Tetradecanoyl acyl carrier protein malonyl acyl carrier protein C acyltransferase decarboxylating, EC 2.3.1.179, 2.3.1.180, 2.3.1.41
   Myristoyl-ACP + Malonyl-acyl-carrierprotein- -> CO2 + 3-oxohexadecanoyl-acp + ACP  (cytosol_0)
   Genes: (CDIF630_RS06735 and CDIF630_RS06710) or WP_011861636.1

19. (3R)-3-Hydroxypalmitoyl-[acyl-carrier-protein]:NADP+ oxidoreductase, EC 1.1.1.100, 2.3.1.85, 2.3.1.86
   NADP + R-3-hydroxypalmitoyl-acyl-carrierprotein- <-> NADPH + 3-oxohexadecanoyl-acp  (cytosol_0)
   Genes: (CDIF630_RS14220 or CDIF630_RS06725 or CDIF630_RS00625) or WP_011861636.1

20. (3R)-3-Hydroxypalmitoyl-[acyl-carrier-protein] hydro-lyase, EC 2.3.1.85, 2.3.1.86, 4.2.1.59
   HMA <-> H2O + (2E)-Tetradecenoyl-[acp]  (cytosol_0)
   Genes: WP_011861636.1

21. Tetradecanoyl acyl carrier protein malonyl CoA C acyltransferasedecarboxylating oxoacyl and enoyl reducing, EC 1.3.1.9, 2.3.1.86
   NADH + 2 H+ + (2E)-Tetradecenoyl-[acp] -> NAD + Myristoyl-ACP  (cytosol_0)
   Genes: WP_011861636.1

22. (3R)-3-Hydroxybutanoyl-[acyl-carrier-protein] hydro-lyase, EC 2.3.1.85, 2.3.1.86, 4.2.1.58
   D-3-Hydroxyhexanoyl-[acp] <-> H2O + (2E)-Hexenoyl-[acp]  (cytosol_0)
   Genes: WP_011861636.1

23. Hexanoyl acyl carrier protein malonyl CoA C acyltransferasedecarboxylating oxoacyl and enoyl reducing, EC 1.3.1.9, 2.3.1.86
   NADH + H+ + (2E)-Hexenoyl-[acp] -> NAD + Hexanoyl-ACP  (cytosol_0)
   Genes: WP_011861636.1

24. Palmitate:CoA ligase (AMP-forming), EC 6.2.1.3
   ATP + CoA + Palmitate -> PPi + AMP + H+ + Palmitoyl-CoA  (cytosol_0)
   Genes: CDIF630_RS16315

25. (3R)-3-Hydroxybutanoyl-[acyl-carrier-protein] hydro-lyase, EC 2.3.1.85, 2.3.1.86, 4.2.1.58
   D-3-Hydroxydodecanoyl-[acp] <-> H2O + (2E)-Dodecenoyl-[acp]  (cytosol_0)
   Genes: WP_011861636.1

26. Dodecanoyl acyl carrier protein malonyl CoA C acyltransferasedecarboxylating oxoacyl and enoyl reducing, EC 1.3.1.9, 2.3.1.86
   NADH + 2 H+ + (2E)-Dodecenoyl-[acp] -> NAD + Dodecanoyl-ACP  (cytosol_0)
   Genes: WP_011861636.1

27. (3R)-3-Hydroxypalmitoyl-[acyl-carrier-protein] hydro-lyase, EC 2.3.1.85, 2.3.1.86, 4.2.1.61
   R-3-hydroxypalmitoyl-acyl-carrierprotein- <-> H2O + (2E)-Hexadecenoyl-[acp]  (cytosol_0)
   Genes: WP_011861636.1

28. Hexadecanoyl acyl carrier protein malonyl CoA C acyltransferasedecarboxylating oxoacyl and enoyl reducing, EC 1.3.1.9, 2.3.1.86
   NADH + H+ + (2E)-Hexadecenoyl-[acp] -> NAD + hexadecanoyl-acp  (cytosol_0)
   Genes: WP_011861636.1

29. (3R)-3-Hydroxybutanoyl-[acyl-carrier-protein] hydro-lyase, EC 2.3.1.85, 2.3.1.86, 4.2.1.58
   (R)-3-Hydroxydecanoyl-[acyl-carrier protein] <-> H2O + H+ + (2E)-Decenoyl-[acp]  (cytosol_0)
   Genes: WP_011861636.1

30. Decanoyl acyl carrier protein malonyl CoA C acyltransferasedecarboxylating oxoacyl and enoyl reducing, EC 1.3.1.9, 2.3.1.86
   NADH + 2 H+ + (2E)-Decenoyl-[acp] -> NAD + Decanoyl-ACP  (cytosol_0)
   Genes: WP_011861636.1

31. (3R)-3-Hydroxybutanoyl-[acyl-carrier-protein] hydro-lyase, EC 4.2.1.58
   (R)-3-Hydroxybutanoyl-[acyl-carrier protein] -> H2O + But-2-enoyl-[acyl-carrier protein]  (cytosol_0)
   Genes: unknown gene

32. Butyryl acyl carrier protein malonyl CoA C acyltransferasedecarboxylating oxoacyl and enoyl reducing, EC 1.3.1.9, 2.3.1.86
   NADH + 2 H+ + But-2-enoyl-[acyl-carrier protein] -> NAD + Butyryl-ACP  (cytosol_0)
   Genes: WP_011861636.1

Genes: WP_011861636.1, CDIF630_RS06735, CDIF630_RS06710, CDIF630_RS06720, CDIF630_RS14220, CDIF630_RS06725, CDIF630_RS00625, CDIF630_RS16315

Subsystem: Fatty acid biosynthesis